Gut microbiome atlas model msp_0414: Valine, leucine and isoleucine biosynthesis
Organism: Duodenibacillus massiliensis (metagenomic species pangenome msp_0414)
12 reactions.
The model file names no subsystems; reactions are grouped by the subsystem or pathway that their identifiers have in BiGG, VMH, KEGG or MetaCyc, so a group may be only a fragment of its pathway.

1. rxn00735, EC 1.1.1.85
   NADH + CO2 + 2-Oxobutyrate <-> NAD + D-erythro-3-Methylmalate  (cytosol)

2. rxn02751
   H2O + Citraconate <-> D-erythro-3-Methylmalate  (cytosol)

3. 3-Carboxy-3-hydroxy-4-methylpentanoate 3-methyl-2-oxobutanoate-lyase (rxn00902), EC 2.3.3.13, 4.1.3.12
   H2O + Acetyl-CoA + 3-Methyl-2-oxobutanoate -> CoA + H+ + 2-Isopropylmalate  (cytosol)

4. 2-Isopropylmalate hydro-lyase (rxn02789), EC 4.2.1.33
   2-Isopropylmalate <-> H2O + 2-Isopropylmaleate  (cytosol)

5. 3-Isopropylmalate hydro-lyase (rxn02811), EC 4.2.1.33
   3-Isopropylmalate <-> H2O + 2-Isopropylmaleate  (cytosol)

6. (R)-2-Methylmalate hydro-lyase (rxn02749), EC 4.2.1.35
   D-Citramalate <-> H2O + Citraconate  (cytosol)

7. 3-Isopropylmalate:NAD+ oxidoreductase (rxn03062), EC 1.1.1.85
   NAD + 3-Isopropylmalate <-> NADH + H+ + 2-isopropyl-3-oxosuccinate  (cytosol)

8. (R)-2,3-Dihydroxy-3-methylbutanoate:NADP+ oxidoreductase (rxn03068), EC 1.1.1.86
   NADPH + H+ + 2-Oxo-3-hydroxyisovalerate -> NADP + 2,3-Dihydroxy-isovalerate  (cytosol)

9. 2-aceto-2-hydroxybutanoate synthase (rxn08043), EC 4.1.3.18
   Pyruvate + H+ + 2-Oxobutyrate -> CO2 + 2-Aceto-2-hydroxybutanoate  (cytosol)

10. (S)-2-Aceto-2-hydroxybutanoate:NADP+ oxidoreductase (isomerizing) (rxn03436), EC 1.1.1.86, 5.4.99.3
   2-Aceto-2-hydroxybutanoate <-> (R)-3-Hydroxy-3-methyl-2-oxopentanoate  (cytosol)

11. (R)-2,3-Dihydroxy-3-methylpentanoate:NADP+ oxidoreductase (rxn03435), EC 1.1.1.86
   NADPH + H+ + (R)-3-Hydroxy-3-methyl-2-oxopentanoate -> NADP + 2,3-Dihydroxy-3-methylvalerate  (cytosol)

12. (R)-2,3-Dihydroxy-3-methylpentanoate hydro-lyase (rxn03437), EC 4.2.1.9
   2,3-Dihydroxy-3-methylvalerate -> H2O + 3MOP  (cytosol)